De Novo Triacylglycerol Biosynthesis TG(20:0/18:4(6Z,9Z,12Z,15Z)/20:3(5Z,8Z,11Z)) (SMP0169262)

Organism: Rattus norvegicus
Category: Metabolite Pathway / Metabolic
Propagated by homology from SMP0019371

Description:
A triglyceride (TG, triacylglycerol, TAG, or triacylglyceride) is an ester derived from glycerol and three fatty acids. Triglycerides are the main constituents of body fat in humans and other animals, as well as vegetable fat. They are also present in the blood to enable the bidirectional transference of adipose fat and blood glucose from the liver, and are a major component of human skin oils. (Wikipedia) De novo biosynthesis of triglycerides is also known as the phosphatidic acid pathway, and it is mainly associated with the liver and adipose tissue. All membrane-localized enzymes are coloured dark green in the image. First, dihydroxyacetone phosphate (or glycerone phosphate) from glycolysis is used by the cytosolic enzyme glycerol-3-phosphate dehydrogenase [NAD(+)] to synthesize sn-glycerol 3-phosphate. Second, the mitochondrial outer membrane enzyme glycerol-3-phosphate acyltransferase esterifies an acyl-group to the sn-1 position of sn-glycerol 3-phosphate to form 1-acyl-sn-glycerol 3-phosphate (lysophosphatidic acid or LPA). The next three steps are localized to the endoplasmic reticulum membrane. The enzyme 1-acyl-sn-glycerol-3-phosphate acyltransferase converts LPA into phosphatidic acid (1,2-diacyl-sn-glycerol 3-phosphate) by esterifying an acyl-group to the sn-2 position of the glycerol backbone. Next, magnesium-dependent phosphatidate phosphatase catalyzes the conversion of phosphatidic acid into diacylglycerol. Last, the enzyme diacylglycerol O-acyltransferase synthesizes triacylglycerol from diacylglycerol and a fatty acyl-CoA.

Reactions among these elements:
1. Dihydroxyacetone phosphate + NADH => Glycerol 3-phosphate + NAD; catalysed by Glycerol-3-phosphate dehydrogenase [NAD(+)], cytoplasmic
2. Eicosanoyl-CoA + Glycerol 3-phosphate => Coenzyme A + LysoPA(20:0/0:0); catalysed by Glycerol-3-phosphate acyltransferase (Gpat2)
3. LysoPA(20:0/0:0) + Stearidonoyl-CoA => Coenzyme A + PA(20:0/18:4(6Z,9Z,12Z,15Z)); catalysed by 1-Acyl-sn-glycerol-3-phosphate acyltransferase
4. PA(20:0/18:4(6Z,9Z,12Z,15Z)) + Water => DG(20:0/18:4(6Z,9Z,12Z,15Z)/0:0) + Phosphate; catalysed by Phosphatidate phosphatase
5. DG(20:0/18:4(6Z,9Z,12Z,15Z)/0:0) + Meadoyl-CoA => TG(20:0/18:4(6Z,9Z,12Z,15Z)/20:3(5Z,8Z,11Z)) + Coenzyme A; catalysed by Diacylglycerol O-acyltransferase

Proteins:
Glycerol-3-phosphate dehydrogenase [NAD(+)], cytoplasmic (Gpd1, Q5I0F4)

Metabolites:
Coenzyme A; DG(20:0/18:4(6Z,9Z,12Z,15Z)/0:0); Dihydroxyacetone phosphate; Eicosanoyl-CoA; Glycerol 3-phosphate; Hydrogen Ion; LysoPA(20:0/0:0); Meadoyl-CoA; NAD; NADH; PA(20:0/18:4(6Z,9Z,12Z,15Z)); Phosphate; Stearidonoyl-CoA; TG(20:0/18:4(6Z,9Z,12Z,15Z)/20:3(5Z,8Z,11Z)); Water

References:
PMID 15057822, PMID 22673903